# Sulfur cycle - Candidatus Nitrosopumilus sp. SW
KEGG pathway niw01320
Organism: Candidatus Nitrosopumilus sp. SW (Prokaryotes > Archaea > Nitrososphaerota > Nitrosopumilus)
Derived from the reference map by orthology, which does not show that the pathway is active here.
Class: Pathway map

Sulfur is one of the six most common chemical elements CHNOPS that constitute living organisms. This map shows a biogeochemical cycle of sulfur compounds and how different microorganisms are responsible for chemical transformations under different environments including atmospheric, hydrospheric and lithospheric environments. Details of chemical reactions and responsible enzymes are shown in map00920 for Sulfur metabolism. Here chemical transformations are represented by KEGG modules, including sulfur reduction from elemental sulfur to hydrogen sulfide by sulfur-reducing bacteria and archaea, sulfide oxidation from hydrogen sulfide to elemental sulfur by sulfur-oxidizing phototrophs, sulfur oxidataion from thiosulfate to sulfate by sulfur-oxidizing chemotrophs, dissimilatory sulfate reduction by sulfate-reducing bacteria and archaea, and assimilatory sulfate reduction by both prokaryotes and eukaryotes excluding animals.

## Assimilatory sulfate reduction, sulfate => H2S (module M00176, complete in this genome)
Step 1: Sulfate => Adenylyl sulfate. ATP + Sulfate <=> Diphosphate + Adenylyl sulfate (R00529, EC 2.7.7.4). Catalysed by sulfate adenylyltransferase: sat (Nisw_04740).
Step 2: Adenylyl sulfate => 3'-Phosphoadenylyl sulfate. ATP + Adenylyl sulfate <=> ADP + 3'-Phosphoadenylyl sulfate (R00509, EC 2.7.1.25). Catalysed by adenylylsulfate kinase: cysC (Nisw_04880).
Step 3: 3'-Phosphoadenylyl sulfate => Sulfite. Thioredoxin + 3'-Phosphoadenylyl sulfate <=> Thioredoxin disulfide + Sulfite + Adenosine 3',5'-bisphosphate (R02021, EC 1.8.4.8). Catalysed by phosphoadenosine phosphosulfate reductase: Nisw_04745.
Step 4: Sulfite => Hydrogen sulfide. Hydrogen sulfide + 6 Oxidized ferredoxin + 3 H2O <=> Sulfite + 6 Reduced ferredoxin + 6 H+ (R00859, EC 1.8.7.1). Catalysed by sulfite reductase (ferredoxin): Nisw_01505.

## Further reactions
Hydrogen sulfide => L-Cysteine. O-Acetyl-L-serine + Hydrogen sulfide <=> L-Cysteine + Acetate (R00897, EC 2.5.1.47). Catalysed by cysteine synthase: Nisw_06330.

## Modules complete in this genome
Assimilatory sulfate reduction, sulfate => H2S (M00176)
